GCF_964063755.1_Latilactobacillus_sakei_CIRM-BIA1912_protein_gapfilled_noO2_appliedMedium (Shinzen31/content): Reactions with no subsystem (part 2 of 2)
Organism: an organism or community that the file does not name
218 reactions and 166 genes.

reaction | equation | compartment | EC | gene rule | PMID
RXN-7614 | Succinylbenzoate + ATP + CoA <=> Succinylbenzoyl-CoA + ADP + Phosphate | cytosol | 6.2.1.26 | - | -
O-Succinylbenzoyl-CoA 1,4-dihydroxy-2-naphthoate-lyase | Succinylbenzoyl-CoA => CoA + 1-4-Dihydroxy-2-naphthoate | cytosol | 4.1.3.36 | - | -
R05617_c | 37 1-4-Dihydroxy-2-naphthoate + 14 Farnesylfarnesylgeraniol <=> 27 CO2 + 14 PPi + 135 H+ + 47 2dmmq7 | cytosol | - | - | -
methylenetetrahydrofolate reductase 1 (MTHFR1) | 5-10-Methylenetetrahydrofolate + FADH2 <=> 5-Methyltetrahydrofolate + FAD | cytosol | 1.5.1.20, 1.7.99.5 | - | -
12-methyl-3-hydroxy-tetra-decanoyl-ACP hydro-lyase | 12-methyl-3-hydroxy-tetra-decanoyl-ACP <=> 12-methyl-trans-tetra-dec-2-enoyl-ACP + H2O | cytosol | 4.2.1.0 | WP_011374525.1 or WP_011374518.1 | -
12-methyl-trans-tetra-dec-2-enoyl-ACP:NAD+ oxidoreductase (A-specific) | NADH + H+ + 12-methyl-trans-tetra-dec-2-enoyl-ACP => 12-methyl-tetra-decanoyl-ACP + NAD | cytosol | 1.3.1.0 | WP_016265006.1 | -
R04242_c | 2 H+ + 3 THF-L-glutamate <=> 3 Tetrahydrofolate + Poly-L-glutamate | cytosol | - | - | -
rxn04132 | 5-Hydroxyisourate + H2O => (R)-Allantoin + CO2 + H+ | cytosol | - | - | -
adenylate kinase (Inorganic triphosphate) | Triphosphate + AMP <=> ADP + PPi | cytosol | - | WP_011375434.1 | -
menaquinone biosynthesis protein-related | 2-Oxoglutarate + H+ + Isochorismate => SHCHC + CO2 + Pyruvate | cytosol | 2.5.1.64, 4.1.1.71, 4.1.3.- | - | -
DNA synthesis | 0.516638 dCTP + 0.516638 dATP + 0.516638 dGTP + 0.516638 TTP => DNA + 2.06655 PPi | cytosol | - | WP_099947684.1 or ((WP_056947747.1 or WP_056947604.1) and WP_011373719.1 and WP_011373726.1 and WP_112212594.1 and WP_016265452.1 and WP_099947663.1 and WP_076631986.1 and WP_011374717.1 and WP_099947638.1 and WP_011374768.1 and WP_076645812.1 and WP_056946646.1 and WP_099947566.1 and WP_076647405.1 and WP_025016439.1 and WP_099947244.1) or WP_099947327.1 | -
guanylate kinase (GMP:dATP) | H+ + dATP + GMP <=> GDP + dADP | cytosol | - | WP_011374394.1 | -
stearoyl-UDP-glucosyltransferase (monoglucosyl) | 1,2-Diacyl-sn-glycerol dioctadecanoyl + UDP-glucose <=> Monoglucosyl-1,2 distearoylglycerol + UDP | cytosol | - | - | -
stearoyl-UDP-glucosyltransferase (diglucosyl) | UDP-glucose + Monoglucosyl-1,2 distearoylglycerol <=> Diglucosyl-1,2 distearoylglycerol + UDP | cytosol | - | - | -
stearoyl-lipoteichoic acid synthesis (n=24), linked, unsubstituted | 24 CDPglycerol + Diglucosyl-1,2 distearoylglycerol <=> 24 CMP + 24 H+ + Stearoyllipoteichoic acid (n=24), linked, unsubstituted | cytosol | 2.7.8.12 | - | -
stearoyl-lipoteichoic acid synthesis (n=24), linked, N-acetylglucosamine substituted | Stearoyllipoteichoic acid (n=24), linked, unsubstituted + 24 UDP-N-acetylglucosamine <=> Stearoyllipoteichoic acid (n=24), linked, N-acetyl-D-glucosamine + 24 UDP | cytosol | 2.7.8.- | WP_056948881.1 | -
stearoyl-lipoteichoic acid synthesis (n=24), unlinked, D-alanine substituted | 24 ATP + 24 D-Alanine + Stearoyllipoteichoic acid (n=24), linked, unsubstituted => Stearoyllipoteichoic acid (n=24), linked, D-alanine substituted + 24 PPi + 24 AMP + 48 H+ | cytosol | - | WP_056947803.1 | -
stearoyl-lipoteichoic acid synthesis (n=24), linked, glucose substituted | 24 UDP-glucose + Stearoyllipoteichoic acid (n=24), linked, unsubstituted <=> Stearoyllipoteichoic acid (n=24), linked, glucose substituted + 24 UDP | cytosol | 2.4.1.52 | WP_076632288.1 | -
Dihydrolipoamide:NAD+ oxidoreductase | Dihydrolipoamide + NAD <=> Lipoamide + NADH + H+ | cytosol | 1.8.1.4 | WP_011374782.1 | -
CDP-glycerol:poly(glycerophosphate) glycerophosphotransferase | 45 CDPglycerol + N-Acetyl-beta-D-mannosaminyl-1,4-N-acetyl-D- glucosaminyldiphosphoundecaprenol <=> 45 CMP + 45 H+ + Prenol-45n teichoic acid | cytosol | 2.7.8.12 | - | -
D-alanine-poly(phosphoribitol) ligase | Prenol-45n teichoic acid + 45 ATP + 45 D-Alanine => Prenol-45n teichoic acid-alanine substituted + 45 PPi + 45 AMP + 90 H+ | cytosol | 6.1.1.13 | WP_011374105.1 and WP_056947803.1 and WP_172952580.1 | -
Poly(glycerol-phosphate) alpha-glucosyltransferase | 45 UDP-glucose + Prenol-45n teichoic acid <=> Prenol-45n teichoic acid-glucose substituted + 45 UDP | cytosol | 2.4.1.52 | WP_076632288.1 | -
murein D,D-carboxypeptidase (murein5p4p) (periplasm) | two linked disacharide pentapeptide and tetrapeptide murein units (uncrosslinked, middle of chain) + H2O <=> D-Alanine + two linked disacharide tetrapeptide murein units (uncrosslinked, middle of chain) | cytosol | 3.4.16.4 | WP_231953059.1 | -
isoheptadecanoyl-lipoteichoic acid synthesis (n=24), unlinked, D-alanine substituted | 24 D-Alanine + Isoheptadecanoyllipoteichoic acid (n=24), linked, unsubstituted + 24 ATP => Isoheptadecanoyllipoteichoic acid (n=24), linked, D-alanine substituted + 24 PPi + 24 AMP + 48 H+ | cytosol | - | WP_056947803.1 | -
isotetradecanoyl-lipoteichoic acid synthesis (n=24), unlinked, D-alanine substituted | 24 ATP + 24 D-Alanine + Isotetradecanoyllipoteichoic acid (n=24), linked, unsubstituted => Isotetradecanoyllipoteichoic acid (n=24), linked, D-alanine substituted + 24 PPi + 24 AMP + 48 H+ | cytosol | - | WP_056947803.1 | -
anteisopentadecanoyl-lipoteichoic acid synthesis (n=24), unlinked, D-alanine substituted | 24 ATP + 24 D-Alanine + Anteisopentadecanoyllipoteichoic acid (n=24), linked, unsubstituted => Anteisopentadecanoyllipoteichoic acid (n=24), linked, D-alanine substituted + 24 PPi + 24 AMP + 47 H+ | cytosol | - | WP_056947803.1 | -
murein D,D-carboxypeptidase (murein5px4p) (periplasm) | two disacharide linked murein units, pentapeptide crosslinked tetrapeptide (A2pm->D-ala) (middle of chain) + H2O <=> D-Alanine + two disacharide linked murein units, tetrapeptide corsslinked tetrapeptide (A2pm->D-ala) (middle of chain) | cytosol | 3.4.16.4 | WP_231953059.1 | -
isopentadecanoyl-lipoteichoic acid synthesis (n=24), unlinked, D-alanine substituted | Isopentadecanoyllipoteichoic acid (n=24), linked, unsubstituted + 24 ATP + 24 D-Alanine => Isopentadecanoyllipoteichoic acid (n=24), linked, D-alanine substituted + 24 PPi + 24 AMP + 48 H+ | cytosol | - | WP_056947803.1 | -
anteisoheptadecanoyl-lipoteichoic acid synthesis (n=24), unlinked, D-alanine substituted | Anteisoheptadecanoyllipoteichoic acid (n=24), linked, unsubstituted + 24 ATP + 24 D-Alanine => Anteisoheptadecanoyllipoteichoic acid (n=24), linked, D-alanine substituted + 24 PPi + 24 AMP + 48 H+ | cytosol | - | WP_056947803.1 | -
UDP-N-acetylmuramoyl-L-alanyl-D-gamma-glutamyl-meso-2,6-diaminopimelate-D-alanine L,D-carboxypeptidase | UDP-N-acetylmuramoyl-L-alanyl-D-gamma-glutamyl-meso-2,6-diaminopimelate-D-alanine + H2O <=> D-Alanine + UDP-N-acetylmuramoyl-L-alanyl-D-gamma-glutamyl-meso-2-6-diaminopimelate | cytosol | - | WP_099947645.1 | -
myristoyl-lipoteichoic acid synthesis (n=24), unlinked, D-alanine substituted | 24 ATP + 24 D-Alanine + Myristoyllipoteichoic acid (n=24), linked, unsubstituted => Myristoyllipoteichoic acid (n=24), linked, D-alanine substituted + 24 PPi + 24 AMP + 50 H+ | cytosol | - | WP_056947803.1 | -
palmitoyl-lipoteichoic acid synthesis (n=24), unlinked, D-alanine substituted | 24 ATP + 24 D-Alanine + Palmitoyllipoteichoic acid (n=24), linked, unsubstituted => Palmitoyllipoteichoic acid (n=24), linked, D-alanine substituted + 24 PPi + 24 AMP + 48 H+ | cytosol | - | WP_056947803.1 | -
isohexadecanoyl-lipoteichoic acid synthesis (n=24), unlinked, D-alanine substituted | 24 ATP + 24 D-Alanine + Isohexadecanoyllipoteichoic acid (n=24), linked, unsubstituted => Isohexadecanoyllipoteichoic acid (n=24), linked, D-alanine substituted + 24 PPi + 24 AMP + 48 H+ | cytosol | - | WP_056947803.1 | -
murein D,D-endopeptidase (murein4px4p) (periplasm) | two disacharide linked murein units, tetrapeptide corsslinked tetrapeptide (A2pm->D-ala) (middle of chain) + H2O <=> two linked disacharide tetrapeptide murein units (uncrosslinked, middle of chain) | cytosol | - | WP_231953059.1 | -
CDP-diacylglycerol synthetase (n-C18:1) | 1,2-dioctadec-11-enoyl-sn-glycerol 3-phosphate + CTP => CDP-1,2-dioctadec-11-enoylglycerol + PPi + H+ | cytosol | 2.7.7.41 | WP_011374956.1 | -
isotetradecanoyl-phosphatidate cytidylyltransferase | 1,2-diisotetradecanoyl-sn-glycerol 3-phosphate + CTP => CDP-1,2-diisotetradecanoylglycerol + PPi + H+ | cytosol | 2.7.7.41 | WP_011374956.1 | -
CDP-diacylglycerol synthetase (n-C14:0) | 1,2-ditetradecanoyl-sn-glycerol 3-phosphate + CTP => CDP-1,2-ditetradecanoylglycerol + PPi + H+ | cytosol | 2.7.7.41 | WP_011374956.1 | -
10-methyl-trans-undec-2-enoyl-ACP:NAD+ oxidoreductase (A-specific) | 10-methyl-trans-undec-2-enoyl-ACP + NADH + H+ => 10-methyl-undecanoyl-ACP + NAD | cytosol | 1.3.1.0 | WP_016265006.1 | -
anteisoheptadecanoyl-phosphatidate cytidylyltransferase | 1,2-dianteisoheptadecanoyl-sn-glycerol 3-phosphate + CTP => PPi + H+ + CDP-1,2-dianteisoheptadecanoylglycerol | cytosol | 2.7.7.41 | WP_011374956.1 | -
2-oxo-acid carboxy-lyase (aldehyde-forming) | 2-Oxo acid + H+ <=> RCHO + CO2 | cytosol | 4.1.1.1 | - | -
isohexadecanoyl-lipoteichoic acid synthesis (n=24), linked, glucose substituted | Isohexadecanoyllipoteichoic acid (n=24), linked, unsubstituted + 24 UDP-glucose <=> Isohexadecanoyllipoteichoic acid (n=24), linked, glucose substituted + 24 UDP | cytosol | 2.4.1.52 | WP_076632288.1 | -
TECA4S | 30 UDP-N-acetyl-D-galactosamine + H2O + 30 UDP-glucose <=> tcam + 30 UDP + 30 H+ + 30 UMP | cytosol | - | - | -
minor teichoic acid synthesis (n=30) | 30 H2O + 30 UDP-glucose + 30 UDP-N-acetyl-D-galactosamine <=> 30 UDP + 60 H+ + 30 UMP + tcam | cytosol | - | - | -
rxn04133 | H2O + 5-Hydroxyisourate => CO2 + H+ + Allantoin | cytosol | - | - | -
mRNA synthesis | 0.524959 ATP + 0.647183 GTP + 0.398729 CTP + 0.430787 UTP => mRNA + 2.00166 PPi | cytosol | - | (WP_056948144.1 or WP_099947767.1) and WP_011375565.1 and WP_035144704.1 and WP_011374586.1 and WP_011373791.1 and WP_011375430.1 and (WP_056948144.1 or WP_099947767.1) and WP_011374948.1 and WP_011373790.1 | -
RXNBWI-17 | NADP => ATP + NAD | cytosol | - | - | -
CDP-diacylglycerol synthetase (n-C12:0) | 1,2-didodecanoyl-sn-glycerol 3-phosphate + CTP => CDP-1,2-didodecanoylglycerol + PPi + H+ | cytosol | 2.7.7.41 | WP_011374956.1 | -
Undecaprenyl-diphospho-N-acetylmuramoyl-(N-acetylglucosamine)- | Undecaprenyl-diphospho-N-acetylmuramoyl-(N-acetylglucosamine)-L-alanyl-D-glutamyl-L-lysyl-D-alanyl-D-alanine + ATP + NH3 => Undecaprenyl-diphospho-N-acetylmuramoyl-(N-acetylglucosamine)-L-alanyl-D-glutaminyl-L-lysyl-D-alanyl-D-alanine + ADP + Phosphate + H+ | cytosol | 6.3.1.2 | WP_016265390.1 | -
6-phospho-beta-glucosidase | H2O + Salicin-6P => D-glucose-6-phosphate + Saligenin | cytosol | - | WP_099947735.1 or WP_056947721.1 or WP_099947604.1 | -
D-glucose-6-phosphate aldose-ketose-isomerase | D-glucose-6-phosphate <=> D-fructose-6-phosphate | cytosol | 5.3.1.9 | WP_056948732.1 | -
ATP:D-fructose-6-phosphate 1-phosphotransferase | ATP + D-fructose-6-phosphate => D-fructose-1,6-bisphosphate + 3 ADP | cytosol | 2.7.1.11 | - | -
D-mannose-6-phosphate aldose-ketose-isomerase | D-mannose-6-phosphate <=> D-fructose-6-phosphate | cytosol | 5.3.1.8 | WP_056947876.1 | -
Arbutin 6-phosphate glucohydrolase | H2O + Arbutin-6P <=> D-glucose-6-phosphate + Quinol | cytosol | 3.2.1.86 | WP_099947735.1 or WP_056947721.1 or WP_099947604.1 | -
8-methyl-trans-non-2-enoyl-ACP:NAD+ oxidoreductase (A-specific) | 8-methyl-trans-non-2-enoyl-ACP + NADH + H+ => 8-methyl-nonanoyl-ACP + NAD | cytosol | 1.3.1.0 | WP_016265006.1 | -
CDP-diacylglycerol synthetase (n-C14:1) | 1,2-ditetradec-7-enoyl-sn-glycerol 3-phosphate + CTP => PPi + H+ + CDP-1,2-ditetradec-7-enoylglycerol | cytosol | 2.7.7.41 | WP_011374956.1 | -
9-methyl-3-hydroxy-decanoyl-ACP hydro-lyase | 9-methyl-3-hydroxy-decanoyl-ACP <=> H2O + 9-methyl-trans-dec-2-enoyl-ACP | cytosol | 4.2.1.0 | WP_011374525.1 or WP_011374518.1 | -
9-methyl-trans-dec-2-enoyl-ACP:NAD+ oxidoreductase (A-specific) | 9-methyl-trans-dec-2-enoyl-ACP + NADH + H+ => 9-methyl-decanoyl-ACP + NAD | cytosol | 1.3.1.0 | WP_016265006.1 | -
N-acetyl-D-galactosamine 6-sulfate 6-sulfohydrolase | H2O => Sulfate | cytosol | 3.1.6.1, 3.1.6.12, 3.1.6.13 | - | -
7-methyl-3-hydroxy-octanoyl-ACP hydro-lyase | 7-methyl-3-hydroxy-octanoyl-ACP <=> 7-methyl-trans-oct-2-enoyl-ACP + H2O | cytosol | 4.2.1.0 | WP_011374525.1 or WP_011374518.1 | -
7-methyl-trans-oct-2-enoyl-ACP:NAD+ oxidoreductase (A-specific) | NADH + H+ + 7-methyl-trans-oct-2-enoyl-ACP => 7-methyl-octanoyl-ACP + NAD | cytosol | 1.3.1.0 | WP_016265006.1 | -
CDP-diacylglycerol synthetase (n-C16:1) | 1,2-dihexadec-9-enoyl-sn-glycerol 3-phosphate + CTP => PPi + H+ + CDP-1,2-dihexadec-9-enoylglycerol | cytosol | 2.7.7.41 | WP_011374956.1 | -
palmitoyl-lipoteichoic acid synthesis (n=24), linked, glucose substituted | 24 UDP-glucose + Palmitoyllipoteichoic acid (n=24), linked, unsubstituted <=> Palmitoyllipoteichoic acid (n=24), linked, glucose substituted + 24 UDP | cytosol | 2.4.1.52 | WP_076632288.1 | -
isotetradecanoyl-lipoteichoic acid synthesis (n=24), linked, N-acetylglucosamine substituted | 24 UDP-N-acetylglucosamine + Isotetradecanoyllipoteichoic acid (n=24), linked, unsubstituted <=> Isotetradecanoyllipoteichoic acid (n=24), linked, N-acetyl-D-glucosamine + 24 UDP | cytosol | 2.7.8.- | WP_056948881.1 | -
RXN-13329 | Glyoxalate + NH3 => Iminoglycine + H2O | cytosol | - | - | -
myristoyl-lipoteichoic acid synthesis (n=24), linked, N-acetylglucosamine substituted | Myristoyllipoteichoic acid (n=24), linked, unsubstituted + 24 UDP-N-acetylglucosamine <=> Myristoyllipoteichoic acid (n=24), linked, N-acetyl-D-glucosamine + 24 UDP | cytosol | 2.7.8.- | WP_056948881.1 | -
3-Oxooctodecanoyl-ACP:malonyl-[acyl-carrier-protein] C-acyltransferase (decarboxylating) | hexadecanoyl-acp + Malonyl-acyl-carrierprotein- => CO2 + ACP + 3-Oxooctodecanoyl-ACP | cytosol | 2.3.1.0 | WP_041820810.1 | -
3-Hydroxyoctodecanoyl-ACP:NADP+ oxidoreductase | 3-Oxooctodecanoyl-ACP + NADPH + H+ <=> NADP + 3-Hydroxyoctodecanoyl-ACP | cytosol | 1.1.1.0 | WP_011374522.1 | -
trans-Octodec-2-enoyl-ACP hydro-lyase | 3-Hydroxyoctodecanoyl-ACP <=> trans-Octodec-2-enoyl-ACP + H2O | cytosol | 4.2.1.0 | WP_011374525.1 or WP_011374518.1 | -
8-methyl-trans-dec-2-enoyl-ACP:NAD+ oxidoreductase (A-specific) | 8-methyl-trans-dec-2-enoyl-ACP + NADH + H+ => 8-methyl-decanoyl-ACP + NAD | cytosol | 1.3.1.0 | WP_016265006.1 | -
N-Acetyl-D-glucosamine(anhydrous)N-Acetylmuramyl-tripeptide amidase | N-Acetyl-D-glucosamine(anhydrous)N-Acetylmuramyl-tripeptide + H2O <=> L-alanine-D-glutamate-meso-2,6-diaminoheptanedioate + N-Acetyl-D-glucosamine(anhydrous)N-Acetylmuramic acid | cytosol | - | WP_016265033.1 | -
anhydrous-N-Acetylmuramyl-tripeptide amidase | 1,6-anhydrous-N-Acetylmuramyl-tripeptide + H2O <=> 1,6-anhydrous-N-Acetylmuramate + L-alanine-D-glutamate-meso-2,6-diaminoheptanedioate | cytosol | - | WP_016265033.1 | -
anhydrous-N-Acetylmuramyl-tetrapeptide amidase | 1,6-anhydrous-N-Acetylmuramyl-tetrapeptide + H2O <=> L-alanine-D-glutamate-meso-2,6-diaminoheptanedioate-D-alanine + 1,6-anhydrous-N-Acetylmuramate | cytosol | - | WP_016265033.1 | -
N-Acetyl-D-glucosamine(anhydrous)N-Acetylmuramyl-tetrapeptide amidase | N-Acetyl-D-glucosamine(anhydrous)N-Acetylmuramyl-tetrapeptide + H2O <=> L-alanine-D-glutamate-meso-2,6-diaminoheptanedioate-D-alanine + N-Acetyl-D-glucosamine(anhydrous)N-Acetylmuramic acid | cytosol | - | WP_016265033.1 | -
acyl-CoA:malonyl-CoA C-acyltransferase (decarboxylating, oxoacyl- | Dihydromonacolin L => 11 NADPH + S-Adenosyl-L-methionine + Acetyl-CoA + 10 H+ + 8 Malonyl-CoA | cytosol | 2.3.1.161 | - | -
Lumped Palmitate (16:0) Synthesis | 7 ATP + 14 NADPH + 8 Acetyl-CoA + 14 H+ <=> d + 6 H2O + 14 NADP + 7 ADP + 7 Phosphate + 8 CoA | cytosol | - | - | -
Acetyl-CoA:carbon-dioxide ligase (ADP-forming) | Carboxybiotin-carboxyl-carrier protein + Acetyl-CoA => Malonyl-CoA + Holo-[carboxylase] | cytosol | 6.4.1.2 | WP_011374528.1 and WP_011374527.1 | -
biotin-carboxyl-carrier-protein:carbon-dioxide ligase (ADP-forming) | ATP + H2CO3 + Holo-[carboxylase] => ADP + Phosphate + H+ + Carboxybiotin-carboxyl-carrier protein | cytosol | 6.3.4.14 | WP_099947649.1 and WP_056947977.1 and WP_011374526.1 | -
Fatty acid oxidation (octadecanoate) | 8 NADH + PPi + AMP + 9 Acetyl-CoA + 9 H+ + 8 FADH2 => 8 H2O + ATP + 8 NAD + 9 CoA + 8 FAD + ocdca | cytosol | - | - | -
Phospholipase A2 (phosphatidylethanolamine, n-C18:0) (periplasm) | H2O + phosphatidylethanolamine dioctadecanoyl <=> 3 H+ + ocdca + L-2-Lysophosphatidylethanolamine | cytosol | 3.1.1.4 | - | -
Acetyl-CoA:maltose O-acetyltransferase | Maltose + Acetyl-CoA => Acetyl-maltose + CoA | cytosol | 2.3.1.79 | WP_099947573.1 | -
14-methyl-trans-pentadec-2-enoyl-ACP:NAD+ oxidoreductase (A-specific) | 14-methyl-trans-pentadec-2-enoyl-ACP + NADH + H+ => 14-methyl-pentadecanoyl-ACP + NAD | cytosol | 1.3.1.0 | WP_016265006.1 | -
pyridoxal 5'-phosphate synthase (glutamine hydrolyzing) | NH3 + ribose-5-phosphate + Glyceraldehyde3-phosphate => Pyridoxal phosphate + 4 H2O + Phosphate + H+ | cytosol | 4.3.3.6 | - | -
CDP-diacylglycerol synthetase (n-C16:0) | 1,2-dihexadecanoyl-sn-glycerol 3-phosphate + CTP => PPi + H+ + CDP-1,2-dihexadecanoylglycerol | cytosol | 2.7.7.41 | WP_011374956.1 | -
ATP:D-fructose 6-phosphotransferase | ATP + D-Fructose => ADP + H+ + D-fructose-6-phosphate | cytosol | 2.7.1.1, 2.7.1.4 | WP_056946912.1 | -
myristoyl-lipoteichoic acid synthesis (n=24), linked, glucose substituted | 24 UDP-glucose + Myristoyllipoteichoic acid (n=24), linked, unsubstituted <=> Myristoyllipoteichoic acid (n=24), linked, glucose substituted + 24 UDP | cytosol | 2.4.1.52 | WP_076632288.1 | -
quinone reductase | NADH + H+ + 2-Demethylmenaquinone 8 => NAD + 2-Demethylmenaquinol 8 | cytosol | 1.6.5.2, 1.6.5.3 | WP_056947743.1 | -
aminopeptidase | Ala-Leu + H2O => L-Alanine + L-Leucine | cytosol | 3.4.13.18 | WP_099947733.1 | -
3-Phospho-D-glyceroyl phosphate phosphohydrolase | H2O + 1,3-Bisphospho-D-glycerate => Phosphate + H+ + 3-Phosphoglycerate | cytosol | 3.6.1.7 | WP_099947707.1 | -
Nucleic acid synthesis c | 0.246 ATP + 0.239 GTP + 0.259 CTP + 0.258 UTP + 0.254 dATP + 0.246 dGTP + 0.268 dCTP + 0.259 TTP <=> Nucleic_acids | cytosol | - | - | -
citrate oxaloacetate-lyase (forming acetate from the pro-S carboxymethyl group of citrate) | Citrate <=> Acetate + Oxaloacetate | cytosol | 4.1.3.6 | WP_041820867.1 or WP_099947676.1 or WP_011374923.1 | -
isoheptadecanoyl-phosphatidate cytidylyltransferase | 1,2-diisoheptadecanoyl-sn-glycerol 3-phosphate + CTP => PPi + H+ + CDP-1,2-diisoheptadecanoylglycerol | cytosol | 2.7.7.41 | WP_011374956.1 | -
isopentadecanoyl-lipoteichoic acid synthesis (n=24), linked, N-acetylglucosamine substituted | 24 UDP-N-acetylglucosamine + Isopentadecanoyllipoteichoic acid (n=24), linked, unsubstituted <=> Isopentadecanoyllipoteichoic acid (n=24), linked, N-acetyl-D-glucosamine + 24 UDP | cytosol | 2.7.8.- | WP_056948881.1 | -
isopentadecanoyl-phosphatidate cytidylyltransferase | 1,2-diisopentadecanoyl-sn-glycerol 3-phosphate + CTP => PPi + H+ + CDP-1,2-diisopentadecanoylglycerol | cytosol | 2.7.7.41 | WP_011374956.1 | -
5'-nucleotidase (dIMP) | H2O + dIMP => Phosphate + Deoxyinosine | cytosol | 3.1.3.5 | WP_056948818.1 | -
4-methyl-trans-hex-2-enoyl-ACP:NAD+ oxidoreductase (A-specific) | 4-methyl-trans-hex-2-enoyl-ACP + NADH + H+ => 4-methyl-hexanoyl-ACP + NAD | cytosol | 1.3.1.0 | WP_016265006.1 | -
6-methyl-3-hydroxy-octanoyl-ACP hydro-lyase | 6-methyl-3-hydroxy-octanoyl-ACP <=> H2O + 6-methyl-trans-oct-2-enoyl-ACP | cytosol | 4.2.1.0 | WP_011374525.1 or WP_011374518.1 | -
6-methyl-trans-oct-2-enoyl-ACP:NAD+ oxidoreductase (A-specific) | 6-methyl-trans-oct-2-enoyl-ACP + NADH + H+ => 6-methyl-octanoyl-ACP + NAD | cytosol | 1.3.1.0 | WP_016265006.1 | -
murein D,D-endopeptidase (murein4px4px4p) (periplasm) | three disacharide linked murein units (tetrapeptide crosslinked tetrapeptide (A2pm->D-ala) & tetrapeptide corsslinked tetrapeptide (A2pm->D-ala)) (middle of chain) + H2O <=> three disacharide linked murein units (tetrapeptide crosslinked tetrapeptide (A2pm->D-ala), one uncrosslinked tetrapaptide) (middle of chain) | cytosol | - | WP_231953059.1 | -
3-hydroxyacyl-[acyl-carrier-protein] dehydratase (n-C18:1) | (R)-3-hydroxy-cis-vacc-11-enoyl-[acyl-carrier protein] <=> trans-3-cis-11-vacceoyl-[acyl-carrier protein] + H2O | cytosol | 4.2.1.61 | WP_011374525.1 or WP_011374518.1 | -
14-methyl-trans-hexa-dec-2-enoyl-ACP:NAD+ oxidoreductase (A-specific) | 14-methyl-trans-hexa-dec-2-enoyl-ACP + NADH + H+ => 14-methyl-hexa-decanoyl-ACP + NAD | cytosol | 1.3.1.0 | WP_016265006.1 | -
5-methyl-trans-hex-2-enoyl-ACP:NAD+ oxidoreductase (A-specific) | 5-methyl-trans-hex-2-enoyl-ACP + NADH + H+ => 5-methyl-hexanoyl-ACP + NAD | cytosol | 1.3.1.0 | WP_016265006.1 | -
isohexadecanoyl-lipoteichoic acid synthesis (n=24), linked, N-acetylglucosamine substituted | 24 UDP-N-acetylglucosamine + Isohexadecanoyllipoteichoic acid (n=24), linked, unsubstituted <=> Isohexadecanoyllipoteichoic acid (n=24), linked, N-acetyl-D-glucosamine + 24 UDP | cytosol | 2.7.8.- | WP_056948881.1 | -
lactate oxidation | L-Lactate + Ubiquinone-8 => Pyruvate + Ubiquinol-8 | cytosol | 1.1.2.3 | WP_011375299.1 or WP_056948890.1 | -
NAD kinase (dTTP) | NAD + TTP => NADP + H+ + dTDP | cytosol | 2.7.1.23 | WP_011375135.1 | -
Adenosine 3',5'-bisphosphate 3'-phosphohydrolase | H2O + Adenosine 3-5-bisphosphate => Phosphate + AMP | cytosol | 3.1.3.7 | - | -
3-hydroxyacyl-[acyl-carrier-protein] dehydratase (n-C14:1) | (R)-3-hydroxy-cis-myristol-7-eoyl-[acyl-carrier protein] <=> trans-3-cis-7-myristoleoyl-[acyl-carrier protein] + H2O | cytosol | 4.2.1.61 | WP_011374525.1 or WP_011374518.1 | -
6-phospho-beta-D-glucosyl-(1->4)-D-glucose 6-phosphoglucohydrolase | H2O + cellobiose 6-phoshate => D-Glucose + D-glucose-6-phosphate | cytosol | 3.2.1.86 | WP_099947735.1 or WP_056947721.1 or WP_099947604.1 | -
11-methyl-trans-dodec-2-enoyl-ACP:NAD+ oxidoreductase (A-specific) | 11-methyl-trans-dodec-2-enoyl-ACP + NADH + H+ => 11-methyl-dodecanoyl-ACP + NAD | cytosol | 1.3.1.0 | WP_016265006.1 | -